Nucleotide salvage pathway in Streptococcus agalactiae GB00548
Subsystem of AGORA2 Streptococcus agalactiae GB00548, a genome-scale metabolic model of Streptococcus agalactiae GB00548, version 2.01. It holds 4 reactions and 8 genes.

1. Adenine Phosphoribosyltransferase (ADPT), EC 2.4.2.7, 2.4.2.8
   Adenine + 5-Phospho-alpha-D-ribose 1-diphosphate => AMP + Diphosphate  (cytosol)
   Genes: QOR44_RS06015 or SAG0327_RS120290

2. Guanine Phosphoribosyltransferase (GUAPRT), EC 2.4.2.22, 2.4.2.7, 2.4.2.8
   Guanine + 5-Phospho-alpha-D-ribose 1-diphosphate => GMP + Diphosphate  (cytosol)
   Genes: hpt or SAG0327_RS117060

3. Hypoxanthine Phosphoribosyltransferase (Hypoxanthine) (HXPRT), EC 2.4.2.8
   Hypoxanthine + 5-Phospho-alpha-D-ribose 1-diphosphate => IMP + Diphosphate  (cytosol)
   Genes: SAG0327_RS117060 or hpt

4. uracil phosphoribosyltransferase (UPPRT), EC 2.4.2.9
   5-Phospho-alpha-D-ribose 1-diphosphate + uracil => Diphosphate + UMP  (cytosol)
   Genes: SAG0327_RS115770 and (SAG0327_RS115770 or upp or SAG0327_RS114780 or QOR44_RS02145)

Genes: QOR44_RS06015, SAG0327_RS120290, hpt, SAG0327_RS117060, SAG0327_RS115770, upp, SAG0327_RS114780, QOR44_RS02145